Tryptophan metabolism in Limosilactobacillus reuteri
Subsystem of Lactobacillus reuteri strain IRT (Tjmoutinho/Lactobacillus), a genome-scale metabolic model of Limosilactobacillus reuteri. It holds 3 reactions and 2 genes.
The model file names no subsystems; reactions are grouped by the subsystem or pathway that their identifiers have in BiGG, VMH, KEGG or MetaCyc, so a group may be only a fragment of its pathway.

- H2O + NADP + 5-(2'-Formylethyl)-4,6-dihydroxypicolinate ⇌ NADPH + 2 H+ + 5-(2'-Carboxyethyl)-4,6-dihydroxypicolinate in the cytosol. rxn03366 (EC 1.2.1.-), encoded by 1598_.SBML_DOT__peg_._655.
- H2O + NAD + 5-(2'-Formylethyl)-4,6-dihydroxypicolinate ⇌ NADH + 2 H+ + 5-(2'-Carboxyethyl)-4,6-dihydroxypicolinate in the cytosol. rxn03365 (EC 1.2.1.-), encoded by 1598_.SBML_DOT__peg_._655.
- H2O + Indole-3-acetamide → NH3 + Indoleacetate in the cytosol. Indole-3-acetamide amidohydrolase (EC 3.5.1.4), encoded by 1598_.SBML_DOT__peg_._363.